A KEGG organism pathway
Organism: Reichenbachiella carrageenanivorans (Prokaryotes > Bacteria > Bacteroidota > Reichenbachiella) (part 2 of 2)
The steps and any description are KEGG's general ones. This genome's genes are matched to them by orthology.

## Further reactions
  Canthaxanthin <=> Phoenicoxanthin. Canthaxanthin + 2 Reduced ferredoxin + H+ + Oxygen <=> Phoenicoxanthin + 2 Oxidized ferredoxin + H2O (R07568, EC 1.14.15.24). Catalysed by beta-carotene 3-hydroxylase: N7E81_12845.
  Phoenicoxanthin <=> Astaxanthin. Phoenicoxanthin + 2 Reduced ferredoxin + H+ + Oxygen <=> Astaxanthin + 2 Oxidized ferredoxin + H2O (R07572, EC 1.14.15.24). Catalysed by beta-carotene 3-hydroxylase: N7E81_12845.
  L-Arogenate <=> L-Phenylalanine. L-Arogenate <=> L-Phenylalanine + H2O + CO2 (R00691, EC 4.2.1.51). Catalysed by prephenate dehydratase: N7E81_12650.
  L-Histidine => Hercynine. L-Histidine + 3 S-Adenosyl-L-methionine + H+ <=> Hercynine + 3 S-Adenosyl-L-homocysteine (R01169, EC 2.1.1.44). Catalysed by L-histidine Nalpha-methyltransferase: egtD (N7E81_11365).
  trans,trans-Farnesyl diphosphate <=> di-trans,poly-cis-Undecaprenyl diphosphate. trans,trans-Farnesyl diphosphate + 8 Isopentenyl diphosphate <=> di-trans,poly-cis-Undecaprenyl diphosphate + 8 Diphosphate (R06447, EC 2.5.1.31). Catalysed by undecaprenyl diphosphate synthase: N7E81_03675.
  trans,trans-Farnesyl diphosphate <=> all-trans-Octaprenyl diphosphate. trans,trans-Farnesyl diphosphate + 5 Isopentenyl diphosphate <=> all-trans-Octaprenyl diphosphate + 5 Diphosphate (R09248, EC 2.5.1.90). Catalysed by octaprenyl-diphosphate synthase: N7E81_17615.
  S-Farnesyl protein <=> Protein C-terminal S-farnesyl-L-cysteine. S-Farnesyl protein + H2O <=> Protein C-terminal S-farnesyl-L-cysteine + Peptide (R09845, EC 3.4.24.84). Catalysed by STE24 endopeptidase: N7E81_11055.
  Acyl-carrier protein + Malonyl-CoA <=> Malonyl-[acyl-carrier protein]. Malonyl-CoA + Acyl-carrier protein <=> CoA + Malonyl-[acyl-carrier protein] (R01626, EC 2.3.1.39). Catalysed by [acyl-carrier-protein] S-malonyltransferase: fabD (N7E81_11940).
  Acetyl-CoA <=> Malonyl-CoA. ATP + Acetyl-CoA + HCO3- <=> ADP + Orthophosphate + Malonyl-CoA (R00742, EC 6.4.1.2). Catalysed by acetyl-CoA carboxylase, biotin carboxylase subunit: accC (N7E81_00630), N7E81_15860; acetyl-CoA carboxylase carboxyl transferase subunit alpha: N7E81_11825; acetyl-CoA carboxylase carboxyl transferase subunit beta: accD (N7E81_06470); acetyl-CoA carboxylase biotin carboxyl carrier protein: accB (N7E81_00625).
  Acetaldehyde <=> Acetate. Acetaldehyde + NAD+ + H2O <=> Acetate + NADH + H+ (R00710, EC 1.2.1.3). Catalysed by aldehyde dehydrogenase (NAD+): N7E81_07535.
  Acetate <=> Acetyl-CoA. ATP + Acetate + CoA <=> AMP + Diphosphate + Acetyl-CoA (R00235, EC 6.2.1.1). Catalysed by acetyl-CoA synthetase: acs (N7E81_05490).
  Propanoyl-CoA + Acetyl-CoA <=> 2-Methylacetoacetyl-CoA. Propanoyl-CoA + Acetyl-CoA <=> CoA + 2-Methylacetoacetyl-CoA (R00927, EC 2.3.1.16). Catalysed by acetyl-CoA acyltransferase: N7E81_04825.
  cis-beta-D-Glucosyl-2-hydroxycinnamate <=> cis-2-Hydroxycinnamate. cis-beta-D-Glucosyl-2-hydroxycinnamate + H2O <=> cis-2-Hydroxycinnamate + D-Glucose (R04998, EC 3.2.1.21). Catalysed by beta-glucosidase: N7E81_01760, N7E81_09240, N7E81_10790, N7E81_12805, bglX (N7E81_17550); beta-glucosidase: N7E81_10300.
  Malonyl-CoA <=> Dodecanoyl-[acyl-carrier protein]. Malonyl-CoA + Acetyl-CoA <=> Dodecanoyl-[acyl-carrier protein] (R11671). Catalysed by 3-oxoacyl-[acyl-carrier protein] reductase: N7E81_01040, N7E81_01325, fabG (N7E81_09080), fabG (N7E81_10270); enoyl-[acyl-carrier protein] reductase I: N7E81_17985; [acyl-carrier-protein] S-malonyltransferase: fabD.
  L-Aspartate <=> Oxaloacetate. L-Aspartate + 2-Oxoglutarate <=> Oxaloacetate + L-Glutamate (R00355, EC 2.6.1.1). Catalysed by aspartate aminotransferase: N7E81_13315.
  Oxaloacetate <=> Phosphoenolpyruvate. ATP + Oxaloacetate <=> ADP + Phosphoenolpyruvate + CO2 (R00341, EC 4.1.1.49). Catalysed by phosphoenolpyruvate carboxykinase (ATP): pckA (N7E81_18380).
  Pyruvate <=> Phosphoenolpyruvate. ATP + Pyruvate <=> ADP + Phosphoenolpyruvate (R00200, EC 2.7.1.40). Catalysed by pyruvate kinase: pyk (N7E81_09775).
  Pyruvate <=> Acetyl-CoA. Pyruvate + CoA + NAD+ <=> Acetyl-CoA + CO2 + NADH + H+ (R00209, EC 1.2.1.104). Catalysed by pyruvate dehydrogenase E1 component subunit alpha: pdhA (N7E81_05240); pyruvate dehydrogenase E1 component subunit beta: N7E81_11810; dihydrolipoyl dehydrogenase: lpdA, N7E81_09750; pyruvate dehydrogenase E2 component (dihydrolipoyllysine-residue acetyltransferase): N7E81_07340.
  3,4-Dihydroxy-L-phenylalanine <=> Dopamine. 3,4-Dihydroxy-L-phenylalanine <=> Dopamine + CO2 (R02080, EC 4.1.1.28). Catalysed by aromatic-L-amino-acid/L-tryptophan decarboxylase: N7E81_11465.
  L-Tyrosine <=> 3-(4-Hydroxyphenyl)pyruvate. L-Tyrosine + 2-Oxoglutarate <=> 3-(4-Hydroxyphenyl)pyruvate + L-Glutamate (R00734, EC 2.6.1.1, 2.6.1.9). Catalysed by aspartate aminotransferase: N7E81_13315; histidinol-phosphate aminotransferase: hisC.
  L-Tyrosine <=> Tyramine. L-Tyrosine <=> Tyramine + CO2 (R00736, EC 4.1.1.28). Catalysed by aromatic-L-amino-acid/L-tryptophan decarboxylase: N7E81_11465.
  Dimethylallyl diphosphate <=> tRNA containing 6-isopentenyladenosine. Dimethylallyl diphosphate + tRNA adenine <=> Diphosphate + tRNA containing 6-isopentenyladenosine (R01122, EC 2.5.1.75). Catalysed by tRNA dimethylallyltransferase: miaA (N7E81_13295).
  Dimethylallyl diphosphate <=> 1-Hydroxy-2-methyl-2-butenyl 4-diphosphate. Dimethylallyl diphosphate + 2 Oxidized ferredoxin + H2O <=> 1-Hydroxy-2-methyl-2-butenyl 4-diphosphate + 2 Reduced ferredoxin + 2 H+ (R08210, EC 1.17.7.4). Catalysed by 4-hydroxy-3-methylbut-2-en-1-yl diphosphate reductase: N7E81_04430.
  (S)-2-Acetolactate <=> (R)-Acetoin. (S)-2-Acetolactate <=> (R)-Acetoin + CO2 (R02948, EC 4.1.1.5). Catalysed by acetolactate decarboxylase: N7E81_17055.
  L-Valine <=> 3-Methyl-2-oxobutanoic acid. L-Valine + H2O + NAD+ <=> 3-Methyl-2-oxobutanoic acid + Ammonia + NADH + H+ (R01434, EC 1.4.1.9). Catalysed by leucine dehydrogenase: N7E81_03015.
  L-Isoleucine <=> (S)-3-Methyl-2-oxopentanoic acid. L-Isoleucine + NAD+ + H2O <=> (S)-3-Methyl-2-oxopentanoic acid + Ammonia + NADH + H+ (R02196, EC 1.4.1.9). Catalysed by leucine dehydrogenase: N7E81_03015.
  2-Oxoglutarate <=> Succinyl-CoA. 2-Oxoglutarate + CoA + NAD+ <=> Succinyl-CoA + CO2 + NADH + H+ (R08549, EC 1.2.1.105). Catalysed by 2-oxoglutarate dehydrogenase E1 component: N7E81_06600; dihydrolipoyl dehydrogenase: lpdA, N7E81_09750; 2-oxoglutarate dehydrogenase E2 component (dihydrolipoamide succinyltransferase): odhB (N7E81_06605), N7E81_13285.
  L-Glutamate <=> 2-Oxoglutarate. 2 L-Glutamate + NADP+ <=> L-Glutamine + 2-Oxoglutarate + NADPH + H+ (R00114, EC 1.4.1.13). Catalysed by glutamate synthase (NADPH) large chain: gltB (N7E81_04205); glutamate synthase (NADPH) small chain: N7E81_04210.
  N-Acetyl-L-glutamate <=> N-Acetyl-L-glutamate 5-phosphate. ATP + N-Acetyl-L-glutamate <=> ADP + N-Acetyl-L-glutamate 5-phosphate (R02649, EC 2.7.2.8). Catalysed by acetylglutamate kinase: argB (N7E81_15390).
  Uroporphyrinogen I <=> Coproporphyrinogen I. Uroporphyrinogen I <=> Coproporphyrinogen I + 4 CO2 (R04972, EC 4.1.1.37). Catalysed by uroporphyrinogen decarboxylase: hemE.
  Protoporphyrin <=> Magnesium protoporphyrin. ATP + Protoporphyrin + Magnesium cation + H2O <=> ADP + Orthophosphate + Magnesium protoporphyrin + 2 H+ (R03877, EC 6.6.1.1). Catalysed by magnesium chelatase subunit I: N7E81_13460.
  Heme <=> Heme O. Heme + H2O + trans,trans-Farnesyl diphosphate <=> Heme O + Diphosphate (R07411, EC 2.5.1.141). Catalysed by heme o synthase: cyoE (N7E81_02250).
  Heme O <=> Heme A. Heme O + H2O + 2 Acceptor <=> Heme A + 2 Reduced acceptor (R07412, EC 1.17.99.9). Catalysed by heme a synthase: N7E81_02255.
  3-Phospho-D-glycerate <=> 3-Phospho-D-glyceroyl phosphate. ATP + 3-Phospho-D-glycerate <=> ADP + 3-Phospho-D-glyceroyl phosphate (R01512, EC 2.7.2.3). Catalysed by phosphoglycerate kinase: N7E81_16645.
  3-Phospho-D-glycerate <=> 3-Phosphonooxypyruvate. 3-Phospho-D-glycerate + NAD+ <=> 3-Phosphonooxypyruvate + NADH + H+ (R01513, EC 1.1.1.95). Catalysed by D-3-phosphoglycerate dehydrogenase / 2-oxoglutarate reductase: N7E81_02060, serA (N7E81_14400), N7E81_17635.
  L-Serine <=> Pyruvate. L-Serine <=> Pyruvate + Ammonia (R00220, EC 4.3.1.17, 4.3.1.19). Catalysed by L-serine dehydratase: sdaAA (N7E81_04160), sdaAB (N7E81_16495); threonine dehydratase: ilvA (N7E81_17910).
  L-Serine <=> L-Cysteine. L-Serine + Hydrogen sulfide <=> L-Cysteine + H2O (R00891, EC 4.2.1.22). Catalysed by cystathionine beta-synthase: N7E81_09570.
  L-Serine <=> L-Cystathionine. L-Serine + L-Homocysteine <=> L-Cystathionine + H2O (R01290, EC 4.2.1.22). Catalysed by cystathionine beta-synthase: N7E81_09570.
  L-Cystathionine <=> L-Homocysteine. L-Cystathionine + H2O <=> L-Homocysteine + Ammonia + Pyruvate (R01286, EC 4.4.1.13). Catalysed by cysteine-S-conjugate beta-lyase: N7E81_04225.
  L-Homocysteine <=> L-Methionine. 5-Methyltetrahydrofolate + L-Homocysteine <=> Tetrahydrofolate + L-Methionine (R00946, EC 2.1.1.13). Catalysed by 5-methyltetrahydrofolate--homocysteine methyltransferase: metH (N7E81_13515).
  2-(2'-Methylthio)ethylmalic acid <=> 3-(2'-Methylthio)ethylmalic acid (R08620, EC 4.2.1.170). Catalysed by 3-isopropylmalate/(R)-2-methylmalate dehydratase large subunit: leuC.
  2-Oxo-5-methylthiopentanoic acid <=> Homomethionine. 2-Oxo-5-methylthiopentanoic acid + L-Amino acid <=> Homomethionine + 2-Oxo acid (R08622, EC 2.6.1.-). Catalysed by branched-chain amino acid aminotransferase: N7E81_11560, N7E81_17935.
  2-Phospho-D-glycerate <=> Phosphoenolpyruvate. 2-Phospho-D-glycerate <=> Phosphoenolpyruvate + H2O (R00658, EC 4.2.1.11). Catalysed by enolase 1/2/3: eno (N7E81_08745).
  2-Phospho-D-glycerate <=> 3-Phospho-D-glycerate (R01518, EC 5.4.2.12). Catalysed by 2,3-bisphosphoglycerate-independent phosphoglycerate mutase: gpmI (N7E81_06065).
  Ammonia <=> L-Glutamine. L-Glutamine + H2O <=> L-Glutamate + Ammonia (R00256, EC 3.5.1.2, 6.3.5.5). Catalysed by glutaminase: N7E81_12505; carbamoyl-phosphate synthase small subunit: carA.
  L-Proline <=> (S)-1-Pyrroline-5-carboxylate. L-Proline + NAD+ <=> (S)-1-Pyrroline-5-carboxylate + NADH + H+ (R01248, EC 1.5.1.2). Catalysed by pyrroline-5-carboxylate reductase: proC (N7E81_15405).
  L-Proline <=> (S)-1-Pyrroline-5-carboxylate. L-Proline + NADP+ <=> (S)-1-Pyrroline-5-carboxylate + NADPH + H+ (R01251, EC 1.5.1.2). Catalysed by pyrroline-5-carboxylate reductase: proC.
  L-Proline <=> (S)-1-Pyrroline-5-carboxylate. L-Proline + Quinone <=> (S)-1-Pyrroline-5-carboxylate + Hydroquinone (R01253, EC 1.5.5.2). Catalysed by proline dehydrogenase: N7E81_00115.
  ATP + Glycerol <=> ADP + sn-Glycerol 3-phosphate (R00847, EC 2.7.1.30). Catalysed by glycerol kinase: glpK (N7E81_04350).
  Links D-Glyceraldehyde and D-Glycerate. D-Glyceraldehyde + NAD+ + H2O <=> D-Glycerate + NADH + H+ (R01752, EC 1.2.1.3). Catalysed by aldehyde dehydrogenase (NAD+): N7E81_07535.
  CDP-diacylglycerol <=> Phosphatidylserine. CDP-diacylglycerol + L-Serine <=> CMP + Phosphatidylserine (R01800, EC 2.7.8.8). Catalysed by CDP-diacylglycerol---serine O-phosphatidyltransferase: pssA (N7E81_04675).
  Phosphatidylserine <=> Phosphatidylethanolamine. Phosphatidylserine <=> Phosphatidylethanolamine + CO2 (R02055, EC 4.1.1.65). Catalysed by phosphatidylserine decarboxylase: N7E81_05970.
  Phosphatidate <=> CDP-diacylglycerol. CTP + Phosphatidate <=> Diphosphate + CDP-diacylglycerol (R01799, EC 2.7.7.41). Catalysed by phosphatidate cytidylyltransferase: N7E81_05960.
  Phosphatidate <=> 1-Acyl-sn-glycerol 3-phosphate. Phosphatidate + CoA <=> 1-Acyl-sn-glycerol 3-phosphate + Acyl-CoA (R02241, EC 2.3.1.51). Catalysed by 1-acyl-sn-glycerol-3-phosphate acyltransferase: N7E81_11660.
  ADP <=> ATP. ATP + NDP <=> ADP + Nucleoside triphosphate (R00331, EC 2.7.4.6). Catalysed by nucleoside-diphosphate kinase: N7E81_01365.
  L-Ornithine <=> L-Glutamate 5-semialdehyde. L-Ornithine + 2-Oxoglutarate <=> L-Glutamate 5-semialdehyde + L-Glutamate (R00667, EC 2.6.1.13). Catalysed by ornithine--oxo-acid transaminase: rocD (N7E81_07140).
  N-Acetyl-L-glutamate 5-semialdehyde <=> N-Acetyl-L-glutamate 5-phosphate. N-Acetyl-L-glutamate 5-semialdehyde + Orthophosphate + NADP+ <=> N-Acetyl-L-glutamate 5-phosphate + NADPH + H+ (R03443, EC 1.2.1.38). Catalysed by N-acetyl-gamma-glutamyl-phosphate reductase: argC (N7E81_15410).
  sn-Glycerol 3-phosphate <=> Glycerone phosphate. sn-Glycerol 3-phosphate + NAD+ <=> Glycerone phosphate + NADH + H+ (R00842, EC 1.1.1.94). Catalysed by glycerol-3-phosphate dehydrogenase (NAD(P)+): N7E81_11050.
  sn-Glycerol 3-phosphate <=> Glycerone phosphate. sn-Glycerol 3-phosphate + NADP+ <=> Glycerone phosphate + NADPH + H+ (R00844, EC 1.1.1.94). Catalysed by glycerol-3-phosphate dehydrogenase (NAD(P)+): N7E81_11050.
  sn-Glycerol 3-phosphate <=> Glycerone phosphate. sn-Glycerol 3-phosphate + FAD <=> Glycerone phosphate + FADH2 (R00848, EC 1.1.5.3). Catalysed by glycerol-3-phosphate dehydrogenase: N7E81_04355.
  D-Ribulose 5-phosphate <=> D-Xylulose 5-phosphate (R01529, EC 5.1.3.1). Catalysed by ribulose-phosphate 3-epimerase: rpe (N7E81_17800).
  2-Polyprenyl-6-methoxy-1,4-benzoquinone <=> 2-Polyprenyl-3-methyl-6-methoxy-1,4-benzoquinone. 2-Polyprenyl-6-methoxy-1,4-benzoquinone + S-Adenosyl-L-methionine <=> 2-Polyprenyl-3-methyl-6-methoxy-1,4-benzoquinone + S-Adenosyl-L-homocysteine (R08774). Catalysed by demethylmenaquinone methyltransferase / 2-methoxy-6-polyprenyl-1,4-benzoquinol methylase: ubiE.
  D-Fructose 6-phosphate <=> D-Fructose 1,6-bisphosphate. ATP + D-Fructose 6-phosphate <=> ADP + D-Fructose 1,6-bisphosphate (R00756, EC 2.7.1.11). Catalysed by 6-phosphofructokinase 1: pfkA (N7E81_09000); ATP-dependent phosphofructokinase / diphosphate-dependent phosphofructokinase: N7E81_12905.
  D-Fructose 1,6-bisphosphate <=> Glycerone phosphate + D-Glyceraldehyde 3-phosphate (R01068, EC 4.1.2.13). Catalysed by fructose-bisphosphate aldolase, class II: fbaA (N7E81_18145).
  D-Glyceraldehyde 3-phosphate <=> Glycerone phosphate (R01015, EC 5.3.1.1). Catalysed by triosephosphate isomerase (TIM): tpiA (N7E81_05525).
  D-Glyceraldehyde 3-phosphate <=> 3-Phospho-D-glyceroyl phosphate. D-Glyceraldehyde 3-phosphate + Orthophosphate + NAD+ <=> 3-Phospho-D-glyceroyl phosphate + NADH + H+ (R01061, EC 1.2.1.12). Catalysed by glyceraldehyde 3-phosphate dehydrogenase (phosphorylating): gap (N7E81_03140).
  D-Glyceraldehyde 3-phosphate + D-Fructose 6-phosphate <=> D-Erythrose 4-phosphate + D-Xylulose 5-phosphate. D-Fructose 6-phosphate + D-Glyceraldehyde 3-phosphate <=> D-Erythrose 4-phosphate + D-Xylulose 5-phosphate (R01067, EC 2.2.1.1). Catalysed by transketolase: N7E81_12415, N7E81_12420.
  D-Glyceraldehyde 3-phosphate + Sedoheptulose 7-phosphate <=> D-Xylulose 5-phosphate + D-Ribose 5-phosphate. Sedoheptulose 7-phosphate + D-Glyceraldehyde 3-phosphate <=> D-Ribose 5-phosphate + D-Xylulose 5-phosphate (R01641, EC 2.2.1.1). Catalysed by transketolase: N7E81_12415, N7E81_12420.
  D-Ribose 5-phosphate <=> 5-Phospho-alpha-D-ribose 1-diphosphate. ATP + D-Ribose 5-phosphate <=> AMP + 5-Phospho-alpha-D-ribose 1-diphosphate (R01049, EC 2.7.6.1). Catalysed by ribose-phosphate pyrophosphokinase: N7E81_00155.
  D-Ribose 5-phosphate <=> D-Ribulose 5-phosphate (R01056, EC 5.3.1.6). Catalysed by ribose 5-phosphate isomerase B: rpiB (N7E81_06745).
  D-Glyceraldehyde 3-phosphate + Sedoheptulose 7-phosphate <=> D-Erythrose 4-phosphate + D-Fructose 6-phosphate. Sedoheptulose 7-phosphate + D-Glyceraldehyde 3-phosphate <=> D-Erythrose 4-phosphate + D-Fructose 6-phosphate (R08575, EC 2.2.1.2). Catalysed by transaldolase: fsa (N7E81_11580).
  D-Fructose 6-phosphate <=> D-Fructose 1,6-bisphosphate. D-Fructose 1,6-bisphosphate + H2O <=> D-Fructose 6-phosphate + Orthophosphate (R00762, EC 3.1.3.11). Catalysed by fructose-1,6-bisphosphatase II: glpX (N7E81_08120); fructose-1,6-bisphosphatase I: fbp (N7E81_02810).
  D-Fructose 6-phosphate <=> D-Fructose 1,6-bisphosphate. Diphosphate + D-Fructose 6-phosphate <=> Orthophosphate + D-Fructose 1,6-bisphosphate (R00764, EC 2.7.1.90). Catalysed by ATP-dependent phosphofructokinase / diphosphate-dependent phosphofructokinase: N7E81_12905.
  2-Oxoadipate <=> Glutaryl-CoA. 2-Oxoadipate + CoA + NAD+ <=> Glutaryl-CoA + CO2 + NADH + H+ (R01933, EC 1.2.1.-). Catalysed by dihydrolipoyl dehydrogenase: lpdA, N7E81_09750; 2-oxoglutarate dehydrogenase E2 component (dihydrolipoamide succinyltransferase): odhB, N7E81_13285.
  Glutaryl-CoA <=> Crotonoyl-CoA. Glutaryl-CoA + Electron-transferring flavoprotein <=> Crotonoyl-CoA + Reduced electron-transferring flavoprotein + CO2 (R02488, EC 1.3.8.6). Catalysed by glutaryl-CoA dehydrogenase: N7E81_00505.
  Indole <=> L-Tryptophan. L-Serine + Indole <=> L-Tryptophan + H2O (R00674, EC 4.2.1.20). Catalysed by tryptophan synthase alpha chain: trpA; tryptophan synthase beta chain: trpB.
  L-Arginine <=> Agmatine. L-Arginine <=> Agmatine + CO2 (R00566, EC 4.1.1.19). Catalysed by arginine decarboxylase: N7E81_01310.
  Agmatine <=> Putrescine. Agmatine + H2O <=> Putrescine + Urea (R01157, EC 3.5.3.11). Catalysed by agmatinase: N7E81_15900.
  Agmatine <=> N1-[(S)-3-amino-3-carboxypropyl]agmatine. N1-[(S)-3-amino-3-carboxypropyl]agmatine + NADP+ + H2O <=> Agmatine + L-Aspartate 4-semialdehyde + NADPH + H+ (R13291, EC 1.5.1.55). Catalysed by carboxyaminopropylagmatine dehydrogenase: N7E81_15455.
  N1-[(S)-3-amino-3-carboxypropyl]agmatine <=> N1-(3-Aminopropyl)agmatine. N1-[(S)-3-amino-3-carboxypropyl]agmatine <=> N1-(3-Aminopropyl)agmatine + CO2 (R13284, EC 4.1.1.127). Catalysed by carboxyaminopropylagmatine decarboxylase: nspC (N7E81_15460).
  Propanoyl-CoA <=> (S)-Methylmalonyl-CoA. ATP + Propanoyl-CoA + HCO3- <=> ADP + Orthophosphate + (S)-Methylmalonyl-CoA (R01859, EC 6.4.1.3). Catalysed by propionyl-CoA carboxylase beta subunit: N7E81_11150.
  Prephenate <=> 3-(4-Hydroxyphenyl)pyruvate. Prephenate + NAD+ <=> 3-(4-Hydroxyphenyl)pyruvate + CO2 + NADH + H+ (R01728, EC 1.3.1.12). Catalysed by prephenate dehydrogenase: N7E81_12660.
  Isocitrate <=> Oxalosuccinate. Isocitrate + NADP+ <=> Oxalosuccinate + NADPH + H+ (R01899, EC 1.1.1.42). Catalysed by isocitrate dehydrogenase: N7E81_08460.
  Oxalosuccinate <=> 2-Oxoglutarate. Oxalosuccinate <=> 2-Oxoglutarate + CO2 (R00268, EC 1.1.1.42). Catalysed by isocitrate dehydrogenase: N7E81_08460.
  (S)-Malate <=> Fumarate. (S)-Malate <=> Fumarate + H2O (R01082, EC 4.2.1.2). Catalysed by fumarate hydratase, class II: fumC (N7E81_03265).
  D-Glucose 1-phosphate <=> alpha-D-Glucose 6-phosphate (R00959, EC 5.4.2.2). Catalysed by phosphoglucomutase: N7E81_18175.
  alpha-D-Glucose 6-phosphate <=> beta-D-Glucose 6-phosphate (R02739, EC 5.3.1.9). Catalysed by glucose-6-phosphate isomerase: pgi (N7E81_12215).
  D-Glucono-1,5-lactone 6-phosphate <=> 6-Phospho-D-gluconate. D-Glucono-1,5-lactone 6-phosphate + H2O <=> 6-Phospho-D-gluconate (R02035, EC 3.1.1.31). Catalysed by 6-phosphogluconolactonase: N7E81_18745.
  6-Phospho-D-gluconate <=> D-Ribulose 5-phosphate. 6-Phospho-D-gluconate + NADP+ <=> D-Ribulose 5-phosphate + CO2 + NADPH + H+ (R01528, EC 1.1.1.44). Catalysed by 6-phosphogluconate dehydrogenase: gndA (N7E81_10285).
  6-Phospho-D-gluconate <=> D-Ribulose 5-phosphate. 6-Phospho-D-gluconate + NAD+ <=> D-Ribulose 5-phosphate + CO2 + NADH + H+ (R10221, EC 1.1.1.343). Catalysed by 6-phosphogluconate dehydrogenase: gndA.
  alpha-D-Glucose 6-phosphate <=> beta-D-Fructose 6-phosphate (R02740, EC 5.3.1.9). Catalysed by glucose-6-phosphate isomerase: pgi.
  alpha-D-Glucose 6-phosphate <=> D-Fructose 6-phosphate (R13199, EC 5.3.1.9). Catalysed by glucose-6-phosphate isomerase: pgi.
  D-Glucose 1-phosphate <=> D-Glucose 6-phosphate (R08639, EC 5.4.2.2). Catalysed by phosphoglucomutase: N7E81_18175.
  D-Glucose 6-phosphate <=> D-Glucose. ATP + D-Glucose <=> ADP + D-Glucose 6-phosphate (R00299, EC 2.7.1.2). Catalysed by glucokinase: N7E81_11410, N7E81_14300.
  D-Glucose 6-phosphate <=> D-Fructose 6-phosphate (R00771, EC 5.3.1.9). Catalysed by glucose-6-phosphate isomerase: pgi.
  D-Glucose 6-phosphate <=> 1D-myo-Inositol 3-phosphate (R07324, EC 5.5.1.4). Catalysed by myo-inositol-1-phosphate synthase: N7E81_02530.
  1D-myo-Inositol 3-phosphate <=> myo-Inositol. 1D-myo-Inositol 3-phosphate + H2O <=> myo-Inositol + Orthophosphate (R01187, EC 3.1.3.25). Catalysed by myo-inositol-1(or 4)-monophosphatase: N7E81_06700, N7E81_14725.
  L-Homoserine <=> O-Succinyl-L-homoserine. Succinyl-CoA + L-Homoserine <=> CoA + O-Succinyl-L-homoserine (R01777, EC 2.3.1.46). Catalysed by homoserine O-acetyltransferase/O-succinyltransferase: metX (N7E81_09130).
  Succinate <=> Succinyl-CoA. ATP + Succinate + CoA <=> ADP + Orthophosphate + Succinyl-CoA (R00405, EC 6.2.1.5). Catalysed by succinyl-CoA synthetase alpha subunit: sucD (N7E81_11260); succinyl-CoA synthetase beta subunit: sucC (N7E81_03185).
  Succinate <=> Fumarate. Quinone + Succinate <=> Hydroquinone + Fumarate (R02164, EC 1.3.5.1). Catalysed by succinate dehydrogenase flavoprotein subunit: N7E81_11915; succinate dehydrogenase iron-sulfur subunit: N7E81_11910; succinate dehydrogenase cytochrome b subunit: N7E81_11920.
  L-Threonine <=> Glycine. L-Threonine <=> Glycine + Acetaldehyde (R00751, EC 4.1.2.48). Catalysed by threonine aldolase: N7E81_11665.
  L-Threonine <=> 2-Oxobutanoate. L-Threonine <=> 2-Oxobutanoate + Ammonia (R00996, EC 4.3.1.19). Catalysed by threonine dehydratase: ilvA.
  Links Echinenone and 3'-Hydroxyechinenone. Echinenone + 2 Reduced ferredoxin + H+ + Oxygen <=> 3'-Hydroxyechinenone + 2 Oxidized ferredoxin + H2O (R07561, EC 1.14.15.24). Catalysed by beta-carotene 3-hydroxylase: N7E81_12845.
  Links 3'-Hydroxyechinenone and Adonixanthin. 3'-Hydroxyechinenone + 2 Reduced ferredoxin + H+ + Oxygen <=> Adonixanthin + 2 Oxidized ferredoxin + H2O (R07569, EC 1.14.15.24). Catalysed by beta-carotene 3-hydroxylase: N7E81_12845.
  Echinenone <=> 3-Hydroxyechinenone. Echinenone + 2 Reduced ferredoxin + H+ + Oxygen <=> 3-Hydroxyechinenone + 2 Oxidized ferredoxin + H2O (R07562, EC 1.14.15.24). Catalysed by beta-carotene 3-hydroxylase: N7E81_12845.
  3-Hydroxyechinenone <=> Adonixanthin. 3-Hydroxyechinenone + 2 Reduced ferredoxin + H+ + Oxygen <=> Adonixanthin + 2 Oxidized ferredoxin + H2O (R07570, EC 1.14.15.24). Catalysed by beta-carotene 3-hydroxylase: N7E81_12845.
  Penicillin <=> 6-Aminopenicillanate. Penicillin + H2O <=> Carboxylate + 6-Aminopenicillanate (R02170, EC 3.5.1.11). Catalysed by penicillin G amidase: N7E81_04580, N7E81_12875.
  Fe-coproporphyrin III <=> Coproporphyrin III. Fe-coproporphyrin III + 2 H+ <=> Coproporphyrin III + Fe2+ (R11329, EC 4.99.1.9). Catalysed by protoporphyrin/coproporphyrin ferrochelatase: hemH.
  Aminofructose 6-phosphate <=> Iminoerythrose 4-phosphate. Aminofructose 6-phosphate + D-Ribose 5-phosphate <=> Iminoerythrose 4-phosphate + Sedoheptulose 7-phosphate (R06590, EC 2.2.1.1). Catalysed by transketolase: N7E81_12415, N7E81_12420.
  AMP <=> ADP. ATP + AMP <=> 2 ADP (R00127, EC 2.7.4.3). Catalysed by adenylate kinase: N7E81_03990.
  IMP <=> 1-(5'-Phosphoribosyl)-5-formamido-4-imidazolecarboxamide. IMP + H2O <=> 1-(5'-Phosphoribosyl)-5-formamido-4-imidazolecarboxamide (R01127, EC 3.5.4.10). Catalysed by phosphoribosylaminoimidazolecarboxamide formyltransferase / IMP cyclohydrolase: purH (N7E81_03765).
  IMP <=> Xanthosine 5'-phosphate. IMP + NAD+ + H2O <=> Xanthosine 5'-phosphate + NADH + H+ (R01130, EC 1.1.1.205). Catalysed by IMP dehydrogenase: guaB (N7E81_04705).
  Xanthosine 5'-phosphate <=> Xanthine. Xanthosine 5'-phosphate + Diphosphate <=> Xanthine + 5-Phospho-alpha-D-ribose 1-diphosphate (R02142, EC 2.4.2.8). Catalysed by hypoxanthine phosphoribosyltransferase: hpt (N7E81_03985).
  Xanthosine 5'-phosphate <=> Xanthosine. Xanthosine 5'-phosphate + H2O <=> Xanthosine + Orthophosphate (R02719, EC 3.1.3.5). Catalysed by 5'/3'-nucleotidase: surE (N7E81_15445).
  Xanthosine <=> Xanthine. Xanthosine + Orthophosphate <=> Xanthine + alpha-D-Ribose 1-phosphate (R02297, EC 2.4.2.1). Catalysed by purine-nucleoside phosphorylase: N7E81_13155.
  L-Asparagine <=> L-Aspartate. L-Asparagine + H2O <=> L-Aspartate + Ammonia (R00485, EC 3.5.1.1). Catalysed by L-asparaginase: N7E81_16155.
  Sulfate <=> Adenylyl sulfate. ATP + Sulfate <=> Diphosphate + Adenylyl sulfate (R00529, EC 2.7.7.4). Catalysed by sulfate adenylyltransferase subunit 1: N7E81_05810; sulfate adenylyltransferase subunit 2: cysD (N7E81_05815).
  L-Asparagine <=> L-Aspartate. ATP + L-Aspartate + L-Glutamine + H2O <=> AMP + Diphosphate + L-Asparagine + L-Glutamate (R00578, EC 6.3.5.4). Catalysed by asparagine synthase (glutamine-hydrolysing): asnB (N7E81_05685), asnB (N7E81_14750).
  N-Acetylornithine <=> L-Ornithine. N-Acetylornithine + H2O <=> Acetate + L-Ornithine (R00669, EC 3.5.1.16). Catalysed by acetylornithine deacetylase: N7E81_15385.
  Ethanol <=> Acetaldehyde. Ethanol + NADP+ <=> Acetaldehyde + NADPH + H+ (R00746, EC 1.1.1.2). Catalysed by alcohol dehydrogenase (NADP+): N7E81_00450.
  5-Phosphoribosylamine <=> 5-Phospho-alpha-D-ribose 1-diphosphate. 5-Phosphoribosylamine + Diphosphate + L-Glutamate <=> L-Glutamine + 5-Phospho-alpha-D-ribose 1-diphosphate + H2O (R01072, EC 2.4.2.14). Catalysed by amidophosphoribosyltransferase: N7E81_00260.
  L-Leucine <=> 4-Methyl-2-oxopentanoate. L-Leucine + H2O + NAD+ <=> 4-Methyl-2-oxopentanoate + Ammonia + NADH + H+ (R01088, EC 1.4.1.9). Catalysed by leucine dehydrogenase: N7E81_03015.
  L-Leucine <=> 4-Methyl-2-oxopentanoate. L-Leucine + 2-Oxoglutarate <=> 4-Methyl-2-oxopentanoate + L-Glutamate (R01090, EC 2.6.1.42). Catalysed by branched-chain amino acid aminotransferase: N7E81_11560, N7E81_17935.
  Butanoyl-CoA <=> Crotonoyl-CoA. Butanoyl-CoA + FAD <=> FADH2 + Crotonoyl-CoA (R01175, EC 1.3.3.6, 1.3.8.1). Catalysed by acyl-CoA oxidase: N7E81_14185; butyryl-CoA dehydrogenase: N7E81_06790.
  alpha-D-Glucose <=> beta-D-Glucose (R01602, EC 5.1.3.3). Catalysed by aldose 1-epimerase: N7E81_07925, N7E81_09060, N7E81_10795.
  beta-D-Glucose <=> beta-D-Glucose 6-phosphate. ATP + beta-D-Glucose <=> ADP + beta-D-Glucose 6-phosphate (R01600, EC 2.7.1.2). Catalysed by glucokinase: N7E81_11410, N7E81_14300.
  alpha-D-Glucose <=> alpha-D-Glucose 6-phosphate. ATP + alpha-D-Glucose <=> ADP + alpha-D-Glucose 6-phosphate (R01786, EC 2.7.1.2). Catalysed by glucokinase: N7E81_11410, N7E81_14300.
  N-Acetylornithine <=> N-Acetyl-L-glutamate 5-semialdehyde. N-Acetylornithine + 2-Oxoglutarate <=> N-Acetyl-L-glutamate 5-semialdehyde + L-Glutamate (R02283, EC 2.6.1.11). Catalysed by acetylornithine/N-succinyldiaminopimelate aminotransferase: N7E81_15400.
  Bilirubin beta-diglucuronide <=> D-Urobilinogen. Bilirubin beta-diglucuronide + 2 H2O + 3 Reduced acceptor <=> D-Urobilinogen + 2 D-Glucuronate + 3 Acceptor (R04979, EC 3.2.1.31). Catalysed by beta-glucuronidase: N7E81_09985.
  Prunasin <=> Mandelonitrile. Prunasin + H2O <=> Mandelonitrile + D-Glucose (R02558, EC 3.2.1.21). Catalysed by beta-glucosidase: N7E81_01760, N7E81_09240, N7E81_10790, N7E81_12805, bglX; beta-glucosidase: N7E81_10300.
  Prunasin <=> Amygdalin. Prunasin + D-Glucose <=> Amygdalin + H2O (R02985, EC 3.2.1.21). Catalysed by beta-glucosidase: N7E81_01760, N7E81_09240, N7E81_10790, N7E81_12805, bglX; beta-glucosidase: N7E81_10300.
  (S)-3-Hydroxybutanoyl-CoA <=> Crotonoyl-CoA. (S)-3-Hydroxybutanoyl-CoA <=> Crotonoyl-CoA + H2O (R03026, EC 4.2.1.150). Catalysed by short-chain-enoyl-CoA hydratase: N7E81_06090.
  (S)-2-Methylbutanoyl-CoA <=> 2-Methylbut-2-enoyl-CoA. (S)-2-Methylbutanoyl-CoA + Acceptor <=> 2-Methylbut-2-enoyl-CoA + Reduced acceptor (R03172, EC 1.3.8.1). Catalysed by butyryl-CoA dehydrogenase: N7E81_06790.
  5-Phosphoribosylamine <=> 5'-Phosphoribosylglycinamide. ATP + 5-Phosphoribosylamine + Glycine <=> ADP + Orthophosphate + 5'-Phosphoribosylglycinamide (R04144, EC 6.3.4.13). Catalysed by phosphoribosylamine---glycine ligase: purD (N7E81_05640).
  5'-Phosphoribosylglycinamide <=> 5'-Phosphoribosyl-N-formylglycinamide. 10-Formyltetrahydrofolate + 5'-Phosphoribosylglycinamide <=> Tetrahydrofolate + 5'-Phosphoribosyl-N-formylglycinamide (R04325, EC 2.1.2.2). Catalysed by phosphoribosylglycinamide formyltransferase 1: purN (N7E81_03770).
  5'-Phosphoribosyl-N-formylglycinamide <=> 2-(Formamido)-N1-(5'-phosphoribosyl)acetamidine. ATP + 5'-Phosphoribosyl-N-formylglycinamide + L-Glutamine + H2O <=> ADP + Orthophosphate + 2-(Formamido)-N1-(5'-phosphoribosyl)acetamidine + L-Glutamate (R04463, EC 6.3.5.3). Catalysed by phosphoribosylformylglycinamidine synthase: purL (N7E81_00145).
  2-(Formamido)-N1-(5'-phosphoribosyl)acetamidine <=> Aminoimidazole ribotide. ATP + 2-(Formamido)-N1-(5'-phosphoribosyl)acetamidine <=> ADP + Orthophosphate + Aminoimidazole ribotide (R04208, EC 6.3.3.1). Catalysed by phosphoribosylformylglycinamidine cyclo-ligase: N7E81_05495.
  Aminoimidazole ribotide <=> 5-Carboxyamino-1-(5-phospho-D-ribosyl)imidazole. ATP + Aminoimidazole ribotide + HCO3- <=> ADP + Orthophosphate + 5-Carboxyamino-1-(5-phospho-D-ribosyl)imidazole (R07404, EC 6.3.4.18). Catalysed by 5-(carboxyamino)imidazole ribonucleotide synthase: N7E81_06245.
  5-Carboxyamino-1-(5-phospho-D-ribosyl)imidazole <=> 1-(5-Phospho-D-ribosyl)-5-amino-4-imidazolecarboxylate (R07405, EC 5.4.99.18). Catalysed by 5-(carboxyamino)imidazole ribonucleotide mutase: purE (N7E81_06240).
  1-(5-Phospho-D-ribosyl)-5-amino-4-imidazolecarboxylate <=> 1-(5'-Phosphoribosyl)-5-amino-4-(N-succinocarboxamide)-imidazole. ATP + 1-(5-Phospho-D-ribosyl)-5-amino-4-imidazolecarboxylate + L-Aspartate <=> ADP + Orthophosphate + 1-(5'-Phosphoribosyl)-5-amino-4-(N-succinocarboxamide)-imidazole (R04591, EC 6.3.2.6). Catalysed by phosphoribosylaminoimidazole-succinocarboxamide synthase: N7E81_08830.
  1-(5'-Phosphoribosyl)-5-amino-4-(N-succinocarboxamide)-imidazole <=> 1-(5'-Phosphoribosyl)-5-amino-4-imidazolecarboxamide. 1-(5'-Phosphoribosyl)-5-amino-4-(N-succinocarboxamide)-imidazole <=> Fumarate + 1-(5'-Phosphoribosyl)-5-amino-4-imidazolecarboxamide (R04559, EC 4.3.2.2). Catalysed by adenylosuccinate lyase: purB (N7E81_05305).
  1-(5'-Phosphoribosyl)-5-amino-4-imidazolecarboxamide <=> 1-(5'-Phosphoribosyl)-5-formamido-4-imidazolecarboxamide. 10-Formyltetrahydrofolate + 1-(5'-Phosphoribosyl)-5-amino-4-imidazolecarboxamide <=> Tetrahydrofolate + 1-(5'-Phosphoribosyl)-5-formamido-4-imidazolecarboxamide (R04560, EC 2.1.2.3). Catalysed by phosphoribosylaminoimidazolecarboxamide formyltransferase / IMP cyclohydrolase: purH.
  2-Octaprenyl-6-methoxy-1,4-benzoquinone <=> 2-Octaprenyl-3-methyl-6-methoxy-1,4-benzoquinone. 2-Octaprenyl-6-methoxy-1,4-benzoquinone + S-Adenosyl-L-methionine <=> 2-Octaprenyl-3-methyl-6-methoxy-1,4-benzoquinone + S-Adenosyl-L-homocysteine (R04990). Catalysed by demethylmenaquinone methyltransferase / 2-methoxy-6-polyprenyl-1,4-benzoquinol methylase: ubiE.
  OA-6129 A <=> OA-6129 B2. OA-6129 A + 2-Oxoglutarate + Oxygen <=> OA-6129 B2 + Succinate + CO2 (R10735, EC 1.14.20.-). Catalysed by 2-oxoglutarate-dependent dioxygenase: N7E81_07850.
  8-Dehydroxythienamycin <=> Thienamycin. 8-Dehydroxythienamycin + 2-Oxoglutarate + Oxygen <=> Thienamycin + Succinate + CO2 (R13553, EC 1.14.20.-). Catalysed by 2-oxoglutarate-dependent dioxygenase: N7E81_07850.
  D-Fructose <=> D-Fructose 6-phosphate. ATP + D-Fructose <=> ADP + D-Fructose 6-phosphate (R00760, EC 2.7.1.4). Catalysed by fructokinase: N7E81_04360, N7E81_07875.
  Sucrose <=> D-Fructose. Sucrose + H2O <=> D-Fructose + D-Glucose (R00801, EC 3.2.1.20). Catalysed by alpha-glucosidase: N7E81_01235.
  UDP-glucose <=> alpha,alpha'-Trehalose 6-phosphate. UDP-glucose + alpha-D-Glucose 6-phosphate <=> UDP + alpha,alpha'-Trehalose 6-phosphate (R02737, EC 2.4.1.15). Catalysed by trehalose 6-phosphate synthase/phosphatase: N7E81_04615.
  alpha,alpha'-Trehalose 6-phosphate <=> alpha,alpha-Trehalose. alpha,alpha'-Trehalose 6-phosphate + H2O <=> alpha,alpha-Trehalose + Orthophosphate (R02778, EC 3.1.3.12). Catalysed by trehalose 6-phosphate synthase/phosphatase: N7E81_04615.
  (S)-3-Methyl-2-oxopentanoic acid + Enzyme N6-(lipoyl)lysine <=> [Dihydrolipoyllysine-residue (2-methylpropanoyl)transferase] S-(2-methylbutanoyl)dihydrolipoyllysine + CO2 (R04225, EC 1.2.4.4). Catalysed by 2-oxoisovalerate dehydrogenase E1 component: N7E81_01430, N7E81_16040.
  Enzyme N6-(dihydrolipoyl)lysine + NAD+ <=> Enzyme N6-(lipoyl)lysine + NADH + H+ (R07618, EC 1.8.1.4). Catalysed by dihydrolipoyl dehydrogenase: lpdA, N7E81_09750.

## Other genes on the map
  ppdK (N7E81_01790): pyruvate, phosphate dikinase [K01006; EC 2.7.9.1]

This pathway is Biosynthesis of secondary metabolites - Reichenbachiella carrageenanivorans.
KEGG pathway rcg01110

## Modules complete in this genome
  Lysine biosynthesis, DAP aminotransferase pathway, aspartate => lysine (M00527)
  Valine/isoleucine biosynthesis, pyruvate => valine / 2-oxobutanoate => isoleucine (M00019)
  Tryptophan biosynthesis, chorismate => tryptophan (M00023)
  C10-C20 isoprenoid biosynthesis, bacteria (M00364)
  Histidine biosynthesis, PRPP => histidine (M00026)
  Threonine biosynthesis, aspartate => homoserine => threonine (M00018)
  Heme biosynthesis, plants and bacteria, glutamate => heme (M00121)
  C5 isoprenoid biosynthesis, non-mevalonate pathway (M00096)
  Leucine biosynthesis, 2-oxoisovalerate => 2-oxoisocaproate (M00432)
  dTDP-L-Rha biosynthesis, Glc-1P => dTDP-L-Rha (M00793)

## Related pathways
  Glycolysis / Gluconeogenesis; Citrate cycle (TCA cycle); Pentose phosphate pathway; Ascorbate and aldarate metabolism; Ubiquinone and other terpenoid-quinone biosynthesis; Arginine biosynthesis; Purine metabolism; Alanine, aspartate and glutamate metabolism; Glycine, serine and threonine metabolism; Monobactam biosynthesis; Cysteine and methionine metabolism; Valine, leucine and isoleucine degradation; Valine, leucine and isoleucine biosynthesis; Lysine biosynthesis; Carbapenem biosynthesis; Histidine metabolism; Tryptophan metabolism; Phenylalanine, tyrosine and tryptophan biosynthesis; Novobiocin biosynthesis; Phosphonate and phosphinate metabolism; Cyanoamino acid metabolism; Starch and sucrose metabolism; Streptomycin biosynthesis; Polyketide sugar unit biosynthesis; Acarbose and validamycin biosynthesis; Glycerophospholipid metabolism; alpha-Linolenic acid metabolism; Glyoxylate and dicarboxylate metabolism; Butanoate metabolism; Riboflavin metabolism; Pantothenate and CoA biosynthesis; Porphyrin metabolism; Terpenoid backbone biosynthesis; Carotenoid biosynthesis; Biosynthesis of various antibiotics; Biosynthesis of various plant secondary metabolites
